A KEGG organism pathway
Organism: Sinorhizobium meliloti SM11 (Prokaryotes > Bacteria > Alphaproteobacteria > Sinorhizobium)
The steps and any description are KEGG's general ones. This genome's genes are matched to them by orthology.

[Reactions]
  Trinitrotoluene => 4-Hydroxylamino-2,6-dinitrotoluene. Trinitrotoluene + 2 NADPH + 2 H+ <=> 4-Hydroxylamino-2,6-dinitrotoluene + 2 NADP+ + H2O (R08014, EC 1.-.-.-). Catalysed by N-ethylmaleimide reductase: nerA (SM11_chr2001), SM11_pC0772.
  Trinitrotoluene => 4-Hydroxylamino-2,6-dinitrotoluene. Trinitrotoluene + 2 NADH + 2 H+ <=> 4-Hydroxylamino-2,6-dinitrotoluene + 2 NAD+ + H2O (R08017, EC 1.-.-.-). Catalysed by N-ethylmaleimide reductase: nerA, SM11_pC0772.
  Trinitrotoluene => 2-Hydroxylamino-4,6-dinitrotoluene. Trinitrotoluene + 2 NADH + 2 H+ <=> 2-Hydroxylamino-4,6-dinitrotoluene + 2 NAD+ + H2O (R08042, EC 1.-.-.-). Catalysed by N-ethylmaleimide reductase: nerA, SM11_pC0772.

This pathway is Nitrotoluene degradation - Sinorhizobium meliloti SM11.
KEGG pathway smx00633
Class: Metabolism > Xenobiotics biodegradation and metabolism
